1263002.0 (lanl/friendlyNets): Phenylalanine, tyrosine and tryptophan biosynthesis
Organism: Firmicutes bacterium CAG:124
11 reactions and 8 genes.
The model file names no subsystems; reactions are grouped by the subsystem or pathway that their identifiers have in BiGG, VMH, KEGG or MetaCyc, so a group may be only a fragment of its pathway.

1. Shikimate:NADP+ 3-oxidoreductase (rxn01740_c0), EC 1.1.1.25, 1.1.1.282
   Shikimate + NADP ⇌ 3-Dehydroshikimate + NADPH + H+  (cytosol)
   Genes: CCY43368.1

2. Phosphoenolpyruvate:D-erythrose-4-phosphate C-(1-carboxyvinyl)transferase (phosphate hydrolysing, 2-carboxy-2-oxoethyl-forming) (rxn01332_c0), EC 2.5.1.54, 4.1.2.15
   H2O + Phosphoenolpyruvate + D-Erythrose4-phosphate → Phosphate + DAHP  (cytosol)
   Genes: CCY43383.1

3. 2-Dehydro-3-deoxy-D-arabino-heptonate 7-phosphate phosphate-lyase (cyclyzing) (rxn02212_c0), EC 4.2.3.4
   DAHP → 5-Dehydroquinate + Phosphate  (cytosol)
   Genes: CCY43371.1

4. 3-Dehydroquinate hydro-lyase (rxn02213_c0), EC 4.2.1.10
   5-Dehydroquinate → H2O + 3-Dehydroshikimate  (cytosol)
   Genes: CCY43367.1

5. ATP:shikimate 3-phosphotransferase (rxn01739_c0), EC 2.7.1.71
   ATP + Shikimate → ADP + H+ + 3-phosphoshikimate  (cytosol)

6. Phosphoenolpyruvate:3-phosphoshikimate 5-O-(1-carboxyvinyl)-transferase (rxn02476_c0), EC 2.5.1.19
   3-phosphoshikimate + Phosphoenolpyruvate ⇌ Phosphate + 5-O--1-Carboxyvinyl-3-phosphoshikimate  (cytosol)
   Genes: CCY43370.1

7. 5-O-(1-Carboxyvinyl)-3-phosphoshikimate phosphate-lyase (chorismate-forming) (rxn01255_c0), EC 4.2.3.5
   5-O--1-Carboxyvinyl-3-phosphoshikimate → Phosphate + Chorismate  (cytosol)
   Genes: CCY43369.1

8. Chorismate pyruvatemutase (rxn01256_c0), EC 5.4.99.5
   Chorismate → Prephenate  (cytosol)
   Genes: CCY42782.1 or CCY42782.1

9. Prephenate:NAD+ oxidoreductase(decarboxylating) (rxn01268_c0), EC 1.3.1.12
   Prephenate + NAD → p-hydroxyphenylpyruvate + NADH + CO2  (cytosol)
   Genes: CCY43370.1 or CCY43382.1

10. Prephenate:NADP+ oxidoreductase(decarboxylating) (rxn01269_c0), EC 1.3.1.13
   NADP + Prephenate → NADPH + CO2 + p-hydroxyphenylpyruvate  (cytosol)
   Genes: CCY43382.1

11. prephenate hydro-lyase (decarboxylating; phenylpyruvate-forming) (rxn01000_c0), EC 4.2.1.51, 4.2.1.91
   H+ + Prephenate → Phenylpyruvate + H2O + CO2  (cytosol)
   Genes: CCY42782.1 or CCY42782.1